One subsystem of 1196180.3 (emmamglass/PATHGENN), a genome-scale metabolic model of Listeria monocytogenes serotype 1/2a str. 02-5993: 5 reactions and 10 genes.
The model file names no subsystems; reactions are grouped by the subsystem or pathway that their identifiers have in BiGG, VMH, KEGG or MetaCyc, so a group may be only a fragment of its pathway.
Gene identifiers with a prefix, such as lmo:lmo1381, appear to be sequence matches in KEGG and can belong to other species.

reaction | equation | compartment | EC | gene rule | PMID
Benzoyl phosphate phosphohydrolase | Benzoyl phosphate + H2O => Benzoate + Phosphate + H+ | cytosol | 3.6.1.7 | lmo:lmo1381 | -
Acylamide aminohydrolase | Benzamide + H2O => NH3 + Benzoate | cytosol | 3.5.1.4 | lmn:LM5578_0257 or lagg:B0E33_10030 or fbt:D770_25305 or lmn:LM5578_0928 | -
4-Nitrophenylphosphatase | 4-Nitrophenyl phosphate + H2O <=> PNP + Phosphate | cytosol | 3.1.3.1, 3.1.3.2, 3.1.3.41 | lmo:lmo2401 or salr:FQU85_09145 | -
vanillin:NAD oxidoreductase | Vanillin + H2O + NAD <=> Vanillate + NADH + 2 H+ | cytosol | 1.2.1.67 | pstg:E8M01_18255 or phr:C6569_00880 | -
rxn07541 | o-Nitrobenzoate + 2 NADPH + 2 H+ <=> o-Hydroxylaminobenzoate + H2O + 2 NADP | cytosol | 1.7.1.- | ag:BAF56676 | -

Genes: lmo:lmo1381, lmn:LM5578_0257, lagg:B0E33_10030, fbt:D770_25305, lmn:LM5578_0928, lmo:lmo2401, salr:FQU85_09145, pstg:E8M01_18255, phr:C6569_00880, ag:BAF56676

Subsystem: Aminobenzoate degradation